One subsystem of AGORA2 Escherichia coli KTE95, a genome-scale metabolic model of Escherichia coli KTE95, version 2.01: 204 reactions and 75 genes (part 1 of 2).

- 2-Acyl-1-(1-Alkenyl)-Sn-Glycero-3-Phosphate + H2O ⇌ 1-Alkenyl-2-acylglycerol + 2 H+ + phosphate in the cytosol. 2-Acyl-1-(1-alkenyl)-sn-glycero-3-phosphate hydrolase, encoded by WP_001309561.1.
- 1-Alkenyl-2-acylglycerol + CDPcholine ⇌ Choline plasmalogen + CMP + H+ in the cytosol. CDPcholine:1-alkenyl-2-acylglycerol cholinephosphotransferase, encoded by WP_001297350.1.
- 1-alkyl-sn-glycerol 3-phosphate(1-) + Acetyl-CoA + H+ ⇌ 2-Acetyl-1-alkyl-sn-glycero-3-phosphate + CoA in the cytosol. Acetyl-CoA:1-alkyl-sn-glycero-3-phosphate 2-O-acetyltransferase, encoded by WGY_RS14010 or WP_000989419.1.
- 14-methyl-hexa-decanoyl-ACP + CoA ⇌ acyl carrier protein + fa12coa,Anteiso-C17:0 CoA Anteisoheptadecanoyl-CoA in the cytosol. 14-methyl-hexa-decanoyl-ACP[acyl-carrier-protein] transferase (EC 2.3.1.180), encoded by WGY_RS17345. MetaNetX MNXR53361.
- 2-methylbutanoyl-CoA(4-) + acyl carrier protein ⇌ 2-methylbutanoyl-ACP,2-methylbutyryl-ACP + CoA in the cytosol. 2-methylbutanoyl-CoA[acyl-carrier-protein] transferase (EC 2.3.1.180), encoded by WGY_RS17345. MetaNetX MNXR53357.
- 12-methyl-tetra-decanoyl-ACP + CoA ⇌ acyl carrier protein + fa4coa,Anteiso-C15:0 CoA Anteisopentadecanoyl-CoA in the cytosol. 12-methyl-tetra-decanoyl-ACP[acyl-carrier-protein] transferase (EC 2.3.1.180), encoded by WGY_RS17345. MetaNetX MNXR53360.
- acyl carrier protein + isobutyryl-CoA(4-) ⇌ 2-methylpropionyl-ACP,isobutyryl-ACP + CoA in the cytosol. 2-methylpropionyl-CoA[acyl-carrier-protein] transferase (EC 2.3.1.180), encoded by WGY_RS17345. MetaNetX MNXR53359.
- 14-methyl-pentadecanoyl-ACP + CoA ⇌ acyl carrier protein + fa6coa,Iso-C16:0 CoA Isohexadecanoyl-CoA in the cytosol. 14-methyl-pentadecanoyl-ACP[acyl-carrier-protein] transferase (EC 2.3.1.180), encoded by WGY_RS17345. MetaNetX MNXR53365.
- 15-methyl-hexa-decanoyl-ACP + CoA ⇌ acyl carrier protein + fa11coa, Iso-C17:0 CoA Isoheptadecanoyl-CoA in the cytosol. 15-methyl-hexa-decanoyl-ACP[acyl-carrier-protein] transferase (EC 2.3.1.180), encoded by WGY_RS17345. MetaNetX MNXR53363.
- 13-methyl-tetra-decanoyl-ACP + CoA ⇌ acyl carrier protein + fa3coa,Iso-C15:0 CoA Isopentadecanoyl-CoA in the cytosol. 13-methyl-tetra-decanoyl-ACP[acyl-carrier-protein] transferase (EC 2.3.1.180), encoded by WGY_RS17345. MetaNetX MNXR53362.
- 12-methyl-tridecanoyl-ACP + CoA ⇌ acyl carrier protein + fa1coa,Iso-C14:0 CoA Isotetradecanoyl-CoA in the cytosol. 12-methyl-tridecanoyl-ACP[acyl-carrier-protein] transferase (EC 2.3.1.180), encoded by WGY_RS17345. MetaNetX MNXR53364.
- acyl carrier protein + Isovaleryl-CoA ⇌ 3-methylbutanoyl-ACP,isovaleryl-ACP + CoA in the cytosol. 3-methylbutanoyl-CoA[acyl-carrier-protein] transferase (EC 2.3.1.180), encoded by WGY_RS17345. MetaNetX MNXR53358.
- CoA + Palmitoyl-ACP (n-C16:0ACP) ⇌ acyl carrier protein + Palmitoyl-CoA (n-C16:0CoA) in the cytosol. hexadecanoyl-ACP[acyl-carrier-protein] transferase (EC 2.3.1.180), encoded by WGY_RS17345. MetaNetX MNXR78083.
- CoA + Octadecanoyl-ACP (n-C18:0ACP) ⇌ acyl carrier protein + Stearoyl-CoA (n-C18:0CoA) in the cytosol. stearyl-ACP[acyl-carrier-protein] transferase (EC 2.3.1.180), encoded by WGY_RS17345. MetaNetX MNXR53368.
- CoA + Myristoyl-ACP (n-C14:0ACP) ⇌ acyl carrier protein + Tetradecanoyl-CoA (n-C14:0CoA) in the cytosol. tetradecanoyl-ACP[acyl-carrier-protein] transferase (EC 2.3.1.180), encoded by WGY_RS17345. MetaNetX MNXR53366.
- 1-tetradecanoyl-sn-glycerol 3-phosphate + Tetradecanoyl-CoA (n-C14:0CoA) → CoA + 1,2-ditetradecanoyl-sn-glycerol 3-phosphate in the cytosol. myristoyl-1-acylglycerol-3-phosphate O-acyltransferase (EC 2.3.1.51), encoded by WP_000965711.1 or WGY_RS07160. MetaNetX MNXR94333.
- CTP + H+ + 1,2-ditetradecanoyl-sn-glycerol 3-phosphate → CDP-1,2-ditetradecanoylglycerol + Diphosphate in the cytosol. CDP-diacylglycerol synthetase (n-C14:0) (EC 2.7.7.41), encoded by WGY_RS22225 or WGY_RS15935 or WP_000922446.1. MetaNetX MNXR82152.
- CDP-1,2-ditetradecanoylglycerol + H2O → CMP + 2 H+ + 1,2-ditetradecanoyl-sn-glycerol 3-phosphate in the cytosol. CDP-Diacylglycerol pyrophostatase (n-C14:0) (EC 3.6.1.26), encoded by WP_000708998.1 or WGY_RS02600. MetaNetX MNXR81884.
- CDP-1,2-ditetradecanoylglycerol + Glycerol 3-phosphate → CMP + H+ + Phosphatidylglycerophosphate (ditetradecanoyl, n-C14:0) in the cytosol. Phosphatidylglycerol synthase (n-C14:0) (EC 2.7.8.5), encoded by WGY_RS13205 or WGY_RS15940 or WP_001160187.1. MetaNetX MNXR69693.
- H2O + Phosphatidylglycerophosphate (ditetradecanoyl, n-C14:0) → Phosphatidylglycerol (ditetradecanoyl, n-C14:0) + phosphate in the cytosol. phosphatidylglycerol phosphate phosphatase (n-C14:0) (EC 3.1.3.27), encoded by (WGY_RS21145 or WP_000154043.1) or (WGY_RS16295 or WP_001256552.1). MetaNetX MNXR94243.
- 2 Phosphatidylglycerol (ditetradecanoyl, n-C14:0) ⇌ cardiolipin (tetratetradecanoyl, n-C14:0) + Glycerol in the cytosol. myristoyl-cardiolipin synthase (EC 2.7.8.-), encoded by WGY_RS16440 or WGY_RS19005. MetaNetX MNXR94338.
- 2 Phosphatidylglycerol (dihexadecanoyl, n-C16:0) ⇌ cardiolipin (tetrahexadecanoyl, n-C16:0) + Glycerol in the cytosol. palmitoyl-cardiolipin synthase (EC 2.7.8.-), encoded by WGY_RS19005 or WGY_RS16440. MetaNetX MNXR80553.
- 2 Phosphatidylglycerol (dioctadecanoyl, n-C18:0) ⇌ cardiolipin (tetraoctadecanoyl, n-C18:0) + Glycerol in the cytosol. stearoyl-cardiolipin synthase (EC 2.7.8.-), encoded by WGY_RS16440 or WGY_RS19005. MetaNetX MNXR80555.
- 2 Phosphatidylglycerol (12-methyl-tetradecanoyl, anteiso-C15) ⇌ cardiolipin (12-methyl-tetradecanoyl, anteiso-C15) + Glycerol in the cytosol. anteisopentadecanoyl-cardiolipin synthase (EC 2.7.8.-), encoded by WGY_RS16440 or WGY_RS19005. MetaNetX MNXR80560.
- 2 Phosphatidylglycerol (14-methyl-hexadecanoyl, anteiso-C17) ⇌ cardiolipin (14-methyl-hexadecanoyl, anteiso-C17) + Glycerol in the cytosol. anteisoheptadecanoyl-cardiolipin synthase (EC 2.7.8.-), encoded by WGY_RS19005 or WGY_RS16440. MetaNetX MNXR80557.
- 2 Phosphatidylglycerol (12-methyltridecanoyl, iso-C14) ⇌ cardiolipin (12-methyl-tridecanoyl, iso-C14) + Glycerol in the cytosol. isotetradecanoyl-cardiolipin synthase (EC 2.7.8.-), encoded by WGY_RS16440 or WGY_RS19005. MetaNetX MNXR80558.
- 2 Phosphatidylglycerol (13-methyltetradecanoyl, iso-C15) ⇌ cardiolipin (13-methyl-tetradecanoyl, iso-C15) + Glycerol in the cytosol. isopentadecanoyl-cardiolipin synthase (EC 2.7.8.-), encoded by WGY_RS19005 or WGY_RS16440. MetaNetX MNXR80559.
- 2 Phosphatidylglycerol (14-methylpentadecanoyl, iso-C16) ⇌ cardiolipin (14-methyl-pentadecanoyl, iso-C16) + Glycerol in the cytosol. isohexadecanoyl-cardiolipin synthase (EC 2.7.8.-), encoded by WGY_RS16440 or WGY_RS19005. MetaNetX MNXR80561.
- 2 Phosphatidylglycerol (15-methyl-hexadecanoyl, iso-C17) ⇌ cardiolipin (15-methyl-hexadecanoyl, iso-C17) + Glycerol in the cytosol. isoheptadecanoyl-cardiolipin synthase (EC 2.7.8.-), encoded by WGY_RS16440 or WGY_RS19005. MetaNetX MNXR80556.
- Glycerol + NAD+ → glycerone + H+ + NADH in the cytosol. Glycerol dehydrogenase (EC 1.1.1.6), encoded by (WGY_RS19935 or WP_000373992.1 or WGY_RS02450) or (WGY_RS19935 or WP_000373992.1 or WGY_RS02450). MetaNetX MNXR69172.
- ATP + Glycerol → ADP + Glycerol 3-phosphate + H+ in the cytosol. Glycerol Kinase (EC 2.7.1.30), encoded by WGY_RS02560 or WP_000136788.1. Rhea 21647; KEGG R00847; MetaNetX MNXR100348.
- Dodecanoyl-ACP (n-C12:0ACP) + Glycerol 3-phosphate → 1-acyl-sn-glycerol 3-phosphate(2-) + acyl carrier protein in the cytosol. glycerol-3-phosphate acyltransferase (C12:0) (EC 2.3.1.15), encoded by (WP_001272796.1 or WGY_RS01980) or (WGY_RS06960 and WGY_RS17355). MetaNetX MNXR55513.
- 1-acyl-sn-glycerol 3-phosphate(2-) + Dodecanoyl-ACP (n-C12:0ACP) → acyl carrier protein + 1,2-didodecanoyl-sn-glycerol 3-phosphate in the cytosol. 1-tetradecanoyl-sn-glycerol 3-phosphate O-acyltransferase (n-C12:0) (EC 2.3.1.51), encoded by WGY_RS07160 or WP_000965711.1. MetaNetX MNXR68311.
- CTP + H+ + 1,2-didodecanoyl-sn-glycerol 3-phosphate → CDP-1,2-didodecanoylglycerol + Diphosphate in the cytosol. CDP-diacylglycerol synthetase (n-C12:0) (EC 2.7.7.41), encoded by WGY_RS22225 or WGY_RS15935 or WP_000922446.1. MetaNetX MNXR68647.
- CDP-1,2-didodecanoylglycerol + H2O → CMP + 2 H+ + 1,2-didodecanoyl-sn-glycerol 3-phosphate in the cytosol. CDP-Diacylglycerol pyrophostatase (n-C12:0) (EC 3.6.1.26), encoded by WGY_RS02600 or WP_000708998.1. MetaNetX MNXR68488.
- CDP-1,2-didodecanoylglycerol + Glycerol 3-phosphate → CMP + H+ + Phosphatidylglycerophosphate (didodecanoyl, n-C12:0) in the cytosol. Phosphatidylglycerol synthase (n-C12:0) (EC 2.7.8.5), encoded by WP_001160187.1 or WGY_RS13205 or WGY_RS15940. MetaNetX MNXR69692.
- H2O + Phosphatidylglycerophosphate (didodecanoyl, n-C12:0) → Phosphatidylglycerol (didodecanoyl, n-C12:0) + phosphate in the cytosol. phosphatidylglycerol phosphate phosphatase (n-C14:0) (EC 3.1.3.27), encoded by (WP_000154043.1 or WGY_RS21145) or (WP_001256552.1 or WGY_RS16295). MetaNetX MNXR69680.
- CDP-1,2-didodecanoylglycerol + L-serine → CMP + H+ + phosphatidylserine (didodecanoyl, n-C12:0) in the cytosol. Phosphatidylserine syntase (n-C12:0) (EC 2.7.8.8), encoded by WGY_RS09450. MetaNetX MNXR69812.
- H+ + phosphatidylserine (didodecanoyl, n-C12:0) → CO2 + phosphatidylethanolamine (didodecanoyl, n-C12:0) in the cytosol. Phosphatidylserine decarboxylase (n-C12:0) (EC 4.1.1.65), encoded by WGY_RS01380. MetaNetX MNXR84034.
- 1-acyl-sn-glycerol 3-phosphate(2-) + H2O → laurate + Glycerol 3-phosphate + H+ in the cytosol. Lysophospholipase L1 (2-acylglycerophosphotidate, n-C12:0) (EC 3.1.1.5), encoded by WGY_RS03045 or WP_001545056.1. MetaNetX MNXR3269.
- Glycerol 3-phosphate + Myristoyl-ACP (n-C14:0ACP) → 1-tetradecanoyl-sn-glycerol 3-phosphate + acyl carrier protein in the cytosol. glycerol-3-phosphate acyltransferase (C14:0) (EC 2.3.1.15), encoded by (WP_001272796.1 or WGY_RS01980) or (WGY_RS06960 and WGY_RS17355). MetaNetX MNXR69065.
- 1-tetradecanoyl-sn-glycerol 3-phosphate + Myristoyl-ACP (n-C14:0ACP) → acyl carrier protein + 1,2-ditetradecanoyl-sn-glycerol 3-phosphate in the cytosol. 1-tetradecanoyl-sn-glycerol 3-phosphate O-acyltransferase (n-C14:0) (EC 2.3.1.51), encoded by WP_000965711.1 or WGY_RS07160. MetaNetX MNXR81582.
- 1-tetradecanoyl-sn-glycerol 3-phosphate + H2O → Glycerol 3-phosphate + H+ + tetradecanoate (n-C14:0) in the cytosol. Lysophospholipase L1 (2-acylglycerophosphotidate, n-C14:0) (EC 3.1.1.5), encoded by WGY_RS03045 or WP_001545056.1. MetaNetX MNXR3270.
- Glycerol 3-phosphate + cis-tetradec-7-enoyl-[acyl-carrier protein] (n-C14:1) → 1-tetradec-7-enoyl-sn-glycerol 3-phosphate + acyl carrier protein in the cytosol. glycerol-3-phosphate acyltransferase (C14:1) (EC 2.3.1.15), encoded by (WP_001272796.1 or WGY_RS01980) or (WGY_RS17355 and WGY_RS06960). MetaNetX MNXR69066.
- 1-tetradec-7-enoyl-sn-glycerol 3-phosphate + cis-tetradec-7-enoyl-[acyl-carrier protein] (n-C14:1) → acyl carrier protein + 1,2-ditetradec-7-enoyl-sn-glycerol 3-phosphate in the cytosol. 1-tetradec-7-enoyl-sn-glycerol 3-phosphate O-acyltransferase (n-C14:1) (EC 2.3.1.51), encoded by WGY_RS07160 or WP_000965711.1. MetaNetX MNXR68313.
- CTP + H+ + 1,2-ditetradec-7-enoyl-sn-glycerol 3-phosphate → CDP-1,2-ditetradec-7-enoylglycerol + Diphosphate in the cytosol. CDP-diacylglycerol synthetase (n-C14:1) (EC 2.7.7.41), encoded by WGY_RS22225 or WP_000922446.1 or WGY_RS15935. MetaNetX MNXR68649.
- CDP-1,2-ditetradec-7-enoylglycerol + H2O → CMP + 2 H+ + 1,2-ditetradec-7-enoyl-sn-glycerol 3-phosphate in the cytosol. CDP-Diacylglycerol pyrophostatase (n-C14:1) (EC 3.6.1.26), encoded by WGY_RS02600 or WP_000708998.1. MetaNetX MNXR68490.
- CDP-1,2-ditetradec-7-enoylglycerol + Glycerol 3-phosphate → CMP + H+ + Phosphatidylglycerophosphate (ditetradec-7-enoyl, n-C14:1) in the cytosol. Phosphatidylglycerol synthase (n-C14:1) (EC 2.7.8.5), encoded by WP_001160187.1 or WGY_RS13205 or WGY_RS15940. MetaNetX MNXR69694.
- H2O + Phosphatidylglycerophosphate (ditetradec-7-enoyl, n-C14:1) → Phosphatidylglycerol (ditetradec-7-enoyl, n-C14:1) + phosphate in the cytosol. phosphatidylglycerol phosphate phosphatase (n-C14:1) (EC 3.1.3.27), encoded by (WP_000154043.1 or WGY_RS21145) or (WGY_RS16295 or WP_001256552.1). MetaNetX MNXR94244.
- CDP-1,2-ditetradec-7-enoylglycerol + L-serine → CMP + H+ + phosphatidylserine (ditetradec-7-enoyl, n-C14:1) in the cytosol. Phosphatidylserine syntase (n-C14:1) (EC 2.7.8.8), encoded by WGY_RS09450. MetaNetX MNXR69814.
- H+ + phosphatidylserine (ditetradec-7-enoyl, n-C14:1) → CO2 + phosphatidylethanolamine (ditetradec-7-enoyl, n-C14:1) in the cytosol. Phosphatidylserine decarboxylase (n-C14:1) (EC 4.1.1.65), encoded by WGY_RS01380. MetaNetX MNXR94266.
- 1-tetradec-7-enoyl-sn-glycerol 3-phosphate + H2O → Glycerol 3-phosphate + H+ + tetradecenoate (n-C14:1) in the cytosol. Lysophospholipase L1 (2-acylglycerophosphotidate, n-C14:1) (EC 3.1.1.5), encoded by WP_001545056.1 or WGY_RS03045. MetaNetX MNXR69333.
- Glycerol 3-phosphate + Palmitoyl-ACP (n-C16:0ACP) → 1-hexadecanoyl-sn-glycerol 3-phosphate + acyl carrier protein in the cytosol. glycerol-3-phosphate acyltransferase (C16:0) (EC 2.3.1.15), encoded by (WGY_RS01980 or WP_001272796.1) or (WGY_RS17355 and WGY_RS06960). MetaNetX MNXR69067.
- 1-hexadecanoyl-sn-glycerol 3-phosphate + Palmitoyl-CoA (n-C16:0CoA) → CoA + 1,2-dihexadecanoyl-sn-glycerol 3-phosphate in the cytosol. palmitoyl-1-acylglycerol-3-phosphate O-acyltransferase (EC 2.3.1.51), encoded by WP_000965711.1 or WGY_RS07160. MetaNetX MNXR94332.
- CTP + H+ + 1,2-dihexadecanoyl-sn-glycerol 3-phosphate → CDP-1,2-dihexadecanoylglycerol + Diphosphate in the cytosol. CDP-diacylglycerol synthetase (n-C16:0) (EC 2.7.7.41), encoded by WGY_RS22225 or WGY_RS15935 or WP_000922446.1. MetaNetX MNXR82153.
- CDP-1,2-dihexadecanoylglycerol + H2O → CMP + 2 H+ + 1,2-dihexadecanoyl-sn-glycerol 3-phosphate in the cytosol. CDP-Diacylglycerol pyrophostatase (n-C16:0) (EC 3.6.1.26), encoded by WP_000708998.1 or WGY_RS02600. MetaNetX MNXR81885.
- CDP-1,2-dihexadecanoylglycerol + Glycerol 3-phosphate → CMP + H+ + Phosphatidylglycerophosphate (dihexadecanoyl, n-C16:0) in the cytosol. Phosphatidylglycerol synthase (n-C16:0) (EC 2.7.8.5), encoded by WGY_RS15940 or WGY_RS13205 or WP_001160187.1. MetaNetX MNXR69695.
- H2O + Phosphatidylglycerophosphate (dihexadecanoyl, n-C16:0) → Phosphatidylglycerol (dihexadecanoyl, n-C16:0) + phosphate in the cytosol. phosphatidylglycerol phosphate phosphatase (n-C16:0) (EC 3.1.3.27), encoded by (WP_000154043.1 or WGY_RS21145) or (WP_001256552.1 or WGY_RS16295). MetaNetX MNXR69683.
- CDP-1,2-dihexadecanoylglycerol + L-serine → CMP + H+ + phosphatidylserine (dihexadecanoyl, n-C16:0) in the cytosol. Phosphatidylserine syntase (n-C16:0) (EC 2.7.8.8), encoded by WGY_RS09450. MetaNetX MNXR69815.
- H+ + phosphatidylserine (dihexadecanoyl, n-C16:0) → CO2 + phosphatidylethanolamine (dihexadecanoyl, n-C16:0) in the cytosol. Phosphatidylserine decarboxylase (n-C16:0) (EC 4.1.1.65), encoded by WGY_RS01380. MetaNetX MNXR69804.
- 1-hexadecanoyl-sn-glycerol 3-phosphate + Palmitoyl-ACP (n-C16:0ACP) → acyl carrier protein + 1,2-dihexadecanoyl-sn-glycerol 3-phosphate in the cytosol. 1-hexadecanoyl-sn-glycerol 3-phosphate O-acyltransferase (n-C16:0) (EC 2.3.1.51), encoded by WGY_RS07160 or WP_000965711.1. MetaNetX MNXR81583.
- 1-hexadecanoyl-sn-glycerol 3-phosphate + H2O → Glycerol 3-phosphate + H+ + Hexadecanoate (n-C16:0) in the cytosol. Lysophospholipase L1 (2-acylglycerophosphotidate, n-C16:0) (EC 3.1.1.5), encoded by WP_001545056.1 or WGY_RS03045. MetaNetX MNXR69334.
- Glycerol 3-phosphate + cis-hexadec-9-enoyl-[acyl-carrier protein] (n-C16:1) → 1-hexadec-9-enoyl-sn-glycerol 3-phosphate + acyl carrier protein in the cytosol. glycerol-3-phosphate acyltransferase (C16:1) (EC 2.3.1.15), encoded by (WGY_RS01980 or WP_001272796.1) or (WGY_RS06960 and WGY_RS17355). MetaNetX MNXR82925.
- 1-hexadec-9-enoyl-sn-glycerol 3-phosphate + cis-hexadec-9-enoyl-[acyl-carrier protein] (n-C16:1) → acyl carrier protein + 1,2-dihexadec-9-enoyl-sn-glycerol 3-phosphate in the cytosol. 1-hexadec-7-enoyl-sn-glycerol 3-phosphate O-acyltransferase (n-C16:1) (EC 2.3.1.51), encoded by WGY_RS07160 or WP_000965711.1. MetaNetX MNXR81585.
- CTP + H+ + 1,2-dihexadec-9-enoyl-sn-glycerol 3-phosphate → CDP-1,2-dihexadec-9-enoylglycerol + Diphosphate in the cytosol. CDP-diacylglycerol synthetase (n-C16:1) (EC 2.7.7.41), encoded by WP_000922446.1 or WGY_RS15935 or WGY_RS22225. MetaNetX MNXR68652.
- CDP-1,2-dihexadec-9-enoylglycerol + H2O → CMP + 2 H+ + 1,2-dihexadec-9-enoyl-sn-glycerol 3-phosphate in the cytosol. CDP-Diacylglycerol pyrophostatase (n-C16:1) (EC 3.6.1.26), encoded by WGY_RS02600 or WP_000708998.1. MetaNetX MNXR68493.
- CDP-1,2-dihexadec-9-enoylglycerol + Glycerol 3-phosphate → CMP + H+ + Phosphatidylglycerophosphate (dihexadec-9-enoyl, n-C16:1) in the cytosol. Phosphatidylglycerol synthase (n-C16:1) (EC 2.7.8.5), encoded by WGY_RS13205 or WGY_RS15940 or WP_001160187.1. MetaNetX MNXR69697.
- H2O + Phosphatidylglycerophosphate (dihexadec-9-enoyl, n-C16:1) → Phosphatidylglycerol (dihexadec-9-enoyl, n-C16:1) + phosphate in the cytosol. phosphatidylglycerol phosphate phosphatase (n-C16:1) (EC 3.1.3.27), encoded by (WP_000154043.1 or WGY_RS21145) or (WP_001256552.1 or WGY_RS16295). MetaNetX MNXR69685.
- CDP-1,2-dihexadec-9-enoylglycerol + L-serine → CMP + H+ + phosphatidylserine (dihexadec-9-enoyl, n-C16:1) in the cytosol. Phosphatidylserine syntase (n-C16:1) (EC 2.7.8.8), encoded by WGY_RS09450. MetaNetX MNXR69816.
- H+ + phosphatidylserine (dihexadec-9-enoyl, n-C16:1) → CO2 + phosphatidylethanolamine (dihexadec-9enoyl, n-C16:1) in the cytosol. Phosphatidylserine decarboxylase (n-C16:1) (EC 4.1.1.65), encoded by WGY_RS01380. MetaNetX MNXR84036.
- 1-hexadec-9-enoyl-sn-glycerol 3-phosphate + H2O → Glycerol 3-phosphate + H+ + Hexadecenoate (n-C16:1) in the cytosol. Lysophospholipase L1 (2-acylglycerophosphotidate, n-C16:1) (EC 3.1.1.5), encoded by WGY_RS03045 or WP_001545056.1. MetaNetX MNXR80380.
- Glycerol 3-phosphate + Octadecanoyl-ACP (n-C18:0ACP) → 1-octadecanoyl-sn-glycerol 3-phosphate + acyl carrier protein in the cytosol. glycerol-3-phosphate acyltransferase (C18:0) (EC 2.3.1.15), encoded by (WP_001272796.1 or WGY_RS01980) or (WGY_RS06960 and WGY_RS17355). MetaNetX MNXR82926.
- 1-octadecanoyl-sn-glycerol 3-phosphate + Stearoyl-CoA (n-C18:0CoA) → CoA + 1,2-dioctadecanoyl-sn-glycerol 3-phosphate in the cytosol. stearoyl-1-acylglycerol-3-phosphate O-acyltransferase (EC 2.3.1.51), encoded by WGY_RS07160 or WP_000965711.1. MetaNetX MNXR94334.
- CTP + H+ + 1,2-dioctadecanoyl-sn-glycerol 3-phosphate → CDP-1,2-dioctadecanoylglycerol + Diphosphate in the cytosol. CDP-diacylglycerol synthetase (n-C18:0) (EC 2.7.7.41), encoded by WP_000922446.1 or WGY_RS15935 or WGY_RS22225. MetaNetX MNXR82154.
- CDP-1,2-dioctadecanoylglycerol + H2O → CMP + 2 H+ + 1,2-dioctadecanoyl-sn-glycerol 3-phosphate in the cytosol. CDP-Diacylglycerol pyrophostatase (n-C18:0) (EC 3.6.1.26), encoded by WP_000708998.1 or WGY_RS02600. MetaNetX MNXR81886.
- CDP-1,2-dioctadecanoylglycerol + Glycerol 3-phosphate → CMP + H+ + Phosphatidylglycerophosphate (dioctadecanoyl, n-C18:0) in the cytosol. Phosphatidylglycerol synthase (n-C18:0) (EC 2.7.8.5), encoded by WP_001160187.1 or WGY_RS13205 or WGY_RS15940. MetaNetX MNXR69698.
- H2O + Phosphatidylglycerophosphate (dioctadecanoyl, n-C18:0) → Phosphatidylglycerol (dioctadecanoyl, n-C18:0) + phosphate in the cytosol. phosphatidylglycerol phosphate phosphatase (n-C18:0) (EC 3.1.3.27), encoded by (WP_000154043.1 or WGY_RS21145) or (WGY_RS16295 or WP_001256552.1). MetaNetX MNXR69686.
- CDP-1,2-dioctadecanoylglycerol + L-serine → CMP + H+ + phosphatidylserine (dioctadecanoyl, n-C18:0) in the cytosol. Phosphatidylserine syntase (n-C18:0) (EC 2.7.8.8), encoded by WGY_RS09450. MetaNetX MNXR69817.
- H+ + phosphatidylserine (dioctadecanoyl, n-C18:0) → CO2 + phosphatidylethanolamine (dioctadecanoyl, n-C18:0) in the cytosol. Phosphatidylserine decarboxylase (n-C18:0) (EC 4.1.1.65), encoded by WGY_RS01380. MetaNetX MNXR69806.
- 1-octadecanoyl-sn-glycerol 3-phosphate + Octadecanoyl-ACP (n-C18:0ACP) → acyl carrier protein + 1,2-dioctadecanoyl-sn-glycerol 3-phosphate in the cytosol. 1-octadecanoyl-sn-glycerol 3-phosphate O-acyltransferase (n-C18:0) (EC 2.3.1.51), encoded by WGY_RS07160 or WP_000965711.1. MetaNetX MNXR81586.
- 1-octadecanoyl-sn-glycerol 3-phosphate + H2O → Glycerol 3-phosphate + H+ + octadecanoate (n-C18:0) in the cytosol. Lysophospholipase L1 (2-acylglycerophosphotidate, n-C18:0) (EC 3.1.1.5), encoded by WGY_RS03045 or WP_001545056.1. MetaNetX MNXR69336.
- Glycerol 3-phosphate + cis-octadec-11-enoyl-[acyl-carrier protein] (n-C18:1) → 1-octadec-11-enoyl-sn-glycerol 3-phosphate + acyl carrier protein in the cytosol. glycerol-3-phosphate acyltransferase (C18:1) (EC 2.3.1.15), encoded by (WGY_RS01980 or WP_001272796.1) or (WGY_RS17355 and WGY_RS06960). MetaNetX MNXR82928.
- 1-octadec-11-enoyl-sn-glycerol 3-phosphate + cis-octadec-11-enoyl-[acyl-carrier protein] (n-C18:1) → acyl carrier protein + 1,2-dioctadec-11-enoyl-sn-glycerol 3-phosphate in the cytosol. 1-octadec-7-enoyl-sn-glycerol 3-phosphate O-acyltransferase (n-C18:1) (EC 2.3.1.51), encoded by WGY_RS07160 or WP_000965711.1. MetaNetX MNXR81588.
- CTP + H+ + 1,2-dioctadec-11-enoyl-sn-glycerol 3-phosphate → CDP-1,2-dioctadec-11-enoylglycerol + Diphosphate in the cytosol. CDP-diacylglycerol synthetase (n-C18:1) (EC 2.7.7.41), encoded by WGY_RS22225 or WGY_RS15935 or WP_000922446.1. MetaNetX MNXR68654.
- CDP-1,2-dioctadec-11-enoylglycerol + H2O → CMP + 2 H+ + 1,2-dioctadec-11-enoyl-sn-glycerol 3-phosphate in the cytosol. CDP-Diacylglycerol pyrophostatase (n-C18:1) (EC 3.6.1.26), encoded by WP_000708998.1 or WGY_RS02600. MetaNetX MNXR68495.
- CDP-1,2-dioctadec-11-enoylglycerol + Glycerol 3-phosphate → CMP + H+ + Phosphatidylglycerophosphate (dioctadec-11-enoyl, n-C18:1) in the cytosol. Phosphatidylglycerol synthase (n-C18:1) (EC 2.7.8.5), encoded by WP_001160187.1 or WGY_RS13205 or WGY_RS15940. MetaNetX MNXR69699.
- H2O + Phosphatidylglycerophosphate (dioctadec-11-enoyl, n-C18:1) → Phosphatidylglycerol (dioctadec-11-enoyl, n-C18:1) + phosphate in the cytosol. phosphatidylglycerol phosphate phosphatase (n-C18:1) (EC 3.1.3.27), encoded by (WP_000154043.1 or WGY_RS21145) or (WP_001256552.1 or WGY_RS16295). MetaNetX MNXR69687.
- CDP-1,2-dioctadec-11-enoylglycerol + L-serine → CMP + H+ + phosphatidylserine (dioctadec-11-enoyl, n-C18:1) in the cytosol. Phosphatidylserine syntase (n-C18:1) (EC 2.7.8.8), encoded by WGY_RS09450. MetaNetX MNXR69818.
- H+ + phosphatidylserine (dioctadec-11-enoyl, n-C18:1) → CO2 + phosphatidylethanolamine (dioctadec-11-enoyl, n-C18:1) in the cytosol. Phosphatidylserine decarboxylase (n-C18:1) (EC 4.1.1.65), encoded by WGY_RS01380. MetaNetX MNXR69807.
- 1-octadec-11-enoyl-sn-glycerol 3-phosphate + H2O → Glycerol 3-phosphate + H+ + octadecenoate (n-C18:1) in the cytosol. Lysophospholipase L1 (2-acylglycerophosphotidate, n-C18:1) (EC 3.1.1.5), encoded by WGY_RS03045 or WP_001545056.1. MetaNetX MNXR69337.
- fa4coa,Anteiso-C15:0 CoA Anteisopentadecanoyl-CoA + Glycerol 3-phosphate + H+ → 1-anteisopentadecanoyl-sn-glycerol 3-phosphate (12-methyl-tetradecanoyl, anteiso-C15) + CoA in the cytosol. anteisopentadecanoyl-glycerol-3-phosphate O-acyltransferase (EC 2.3.1.15), encoded by (WP_001272796.1 or WGY_RS01980) or (WGY_RS06960 and WGY_RS17355). MetaNetX MNXR28666.
- 1-anteisopentadecanoyl-sn-glycerol 3-phosphate (12-methyl-tetradecanoyl, anteiso-C15) + fa4coa,Anteiso-C15:0 CoA Anteisopentadecanoyl-CoA → CoA + H+ + 1,2-dianteisopentadecanoyl-sn-glycerol 3-phosphate (12-methyl-tetradecanoyl, anteiso-C15) in the cytosol. anteisopentadecanoyl-1-acylglycerol-3-phosphate O-acyltransferase (EC 2.3.1.51), encoded by WP_000965711.1 or WGY_RS07160. MetaNetX MNXR28675.
- CTP + H+ + 1,2-dianteisopentadecanoyl-sn-glycerol 3-phosphate (12-methyl-tetradecanoyl, anteiso-C15) → CDP-1,2-dianteisopentadecanoylglycerol (12-methyl-tetradecanoyl, anteiso-C15) + Diphosphate in the cytosol. anteisopentadecanoyl-phosphatidate cytidylyltransferase (EC 2.7.7.41), encoded by WGY_RS22225 or WP_000922446.1 or WGY_RS15935. MetaNetX MNXR80505.
- CDP-1,2-dianteisopentadecanoylglycerol (12-methyl-tetradecanoyl, anteiso-C15) + Glycerol 3-phosphate → CMP + H+ + Phosphatidylglycerophosphate (12-methyl-tetradecanoyl, anteiso-C15) in the cytosol. anteisopentadecanoyl-CDPdiacylglycerolsn-glycerol-3-phosphate 3-phosphatidyltransferase (EC 2.7.8.5), encoded by WP_001160187.1 or WGY_RS13205 or WGY_RS15940. MetaNetX MNXR28720.
- H2O + Phosphatidylglycerophosphate (12-methyl-tetradecanoyl, anteiso-C15) → Phosphatidylglycerol (12-methyl-tetradecanoyl, anteiso-C15) + phosphate in the cytosol. anteisopentadecanoyl-Phosphatidylglycerophosphate phosphohydrolase (EC 3.1.3.27), encoded by (WGY_RS21145 or WP_000154043.1) or (WGY_RS16295 or WP_001256552.1). MetaNetX MNXR28726.
- CDP-1,2-dianteisopentadecanoylglycerol (12-methyl-tetradecanoyl, anteiso-C15) + L-serine → CMP + H+ + Phosphatidylserine (12-methyl-tetradecanoyl, anteiso-C15) in the cytosol. anteisopentadecanoyl-CDPdiacylglycerol-serine O-phosphatidyltransferase (EC 2.7.8.8), encoded by WGY_RS09450. MetaNetX MNXR28687.
- H+ + Phosphatidylserine (12-methyl-tetradecanoyl, anteiso-C15) → CO2 + Phosphatidylethanolamine (12-methyl-tetradecanoyl, anteiso-C15) in the cytosol. anteisopentadecanoyl-phosphatidylserine decarboxylase (EC 4.1.1.65), encoded by WGY_RS01380. MetaNetX MNXR28693.
- fa12coa,Anteiso-C17:0 CoA Anteisoheptadecanoyl-CoA + Glycerol 3-phosphate → 1-anteisoheptadecanoyl-sn-glycerol 3-phosphate (14-methyl-hexadecanoyl, anteiso-C17) + CoA in the cytosol. anteisoheptadecanoyl-glycerol-3-phosphate O-acyltransferase (EC 2.3.1.15), encoded by (WGY_RS01980 or WP_001272796.1) or (WGY_RS06960 and WGY_RS17355). MetaNetX MNXR28663.
- 1-anteisoheptadecanoyl-sn-glycerol 3-phosphate (14-methyl-hexadecanoyl, anteiso-C17) + fa12coa,Anteiso-C17:0 CoA Anteisoheptadecanoyl-CoA → CoA + 1,2-dianteisoheptadecanoyl-sn-glycerol 3-phosphate (14-methyl-hexadecanoyl, anteiso-C17) in the cytosol. anteisoheptadecanoyl-1-acylglycerol-3-phosphate O-acyltransferase (EC 2.3.1.51), encoded by WP_000965711.1 or WGY_RS07160. MetaNetX MNXR28671.
- CTP + H+ + 1,2-dianteisoheptadecanoyl-sn-glycerol 3-phosphate (14-methyl-hexadecanoyl, anteiso-C17) → CDP-1,2-dianteisoheptadecanoylglycerol (14-methyl-hexadecanoyl, anteiso-C17) + Diphosphate in the cytosol. anteisoheptadecanoyl-phosphatidate cytidylyltransferase (EC 2.7.7.41), encoded by WGY_RS22225 or WGY_RS15935 or WP_000922446.1. MetaNetX MNXR80502.
- CDP-1,2-dianteisoheptadecanoylglycerol (14-methyl-hexadecanoyl, anteiso-C17) + Glycerol 3-phosphate → CMP + H+ + Phosphatidylglycerophosphate (14-methyl-hexadecanoyl, anteiso-C17) in the cytosol. anteisoheptadecanoyl-CDPdiacylglycerolsn-glycerol-3-phosphate 3-phosphatidyltransferase (EC 2.7.8.5), encoded by WGY_RS13205 or WGY_RS15940 or WP_001160187.1. MetaNetX MNXR28717.
- H2O + Phosphatidylglycerophosphate (14-methyl-hexadecanoyl, anteiso-C17) → Phosphatidylglycerol (14-methyl-hexadecanoyl, anteiso-C17) + phosphate in the cytosol. anteisoheptadecanoyl-Phosphatidylglycerophosphate phosphohydrolase (EC 3.1.3.27), encoded by (WGY_RS21145 or WP_000154043.1) or (WP_001256552.1 or WGY_RS16295). MetaNetX MNXR28723.
- CDP-1,2-dianteisoheptadecanoylglycerol (14-methyl-hexadecanoyl, anteiso-C17) + L-serine → CMP + H+ + Phosphatidylserine (14-methyl-hexadecanoyl, anteiso-C17) in the cytosol. anteisoheptadecanoyl-CDPdiacylglycerol-serine O-phosphatidyltransferase (EC 2.7.8.8), encoded by WGY_RS09450. MetaNetX MNXR28684.

Subsystem: Glycerophospholipid metabolism